Glutathione metabolism in Streptococcus thermophilus LMD 9
Subsystem of AGORA2 Streptococcus thermophilus LMD 9, a genome-scale metabolic model of Streptococcus thermophilus LMD 9, version 2.01. It holds 6 reactions and 10 genes.

reaction | equation | compartment | EC | gene rule | PMID
AMPTASECG: Alanyl Aminopeptidase (Cys-Gly) | L-cysteinylglycine + H2O → L-cysteine + Glycine | cytosol | 3.4.11.1, 3.4.11.2, 3.4.11.23, 3.4.13.-, 3.4.13.18 | (WP_011681491.1 or STER_RS07460) or STER_RS08390 or STER_RS08925 | -
GLUCYS: Gamma-Glutamylcysteine Synthetase | ATP + L-cysteine + L-glutamate → ADP + gamma-L-Glutamyl-L-cysteine + H+ + phosphate | cytosol | 6.3.2.2 | (WP_037623243.1 or WP_014608783.1) or STER_RS06790 | -
GTHS: Glutathione Synthetase | ATP + gamma-L-Glutamyl-L-cysteine + Glycine → ADP + Reduced glutathione + H+ + phosphate | cytosol | 6.3.2.3 | STER_RS06790 | -
GTHRD: glutathione disulfide reductase | 2 Reduced glutathione + NADP+ ⇌ Oxidized glutathione + H+ + NADPH | cytosol | 1.8.1.7 | STER_RS02190 | -
OPAHir: 5-Oxoproline Amidohydrolase (ATP-Hydrolysing) (Ir) | 5-oxoprolinate + ATP + 2 H2O → ADP + L-glutamate + H+ + phosphate | cytosol | 3.5.2.9 | H0506_RS04455 | -
TPTHOR: trypanothione:hydroperoxide oxidoreductase | N1,N8-Bis(glutathionyl)spermidine + Hydroperoxide ⇌ H2O + ROH + Trypanothione disulfide | cytosol | - | WP_011681463.1 | -

Genes: WP_011681491.1, STER_RS07460, STER_RS08390, STER_RS08925, WP_037623243.1, WP_014608783.1, STER_RS06790, STER_RS02190, H0506_RS04455, WP_011681463.1